Cardiolipin Biosynthesis CL(22:5(4Z,7Z,10Z,13Z,16Z)/16:0/20:3(11Z,14Z,17Z)/20:5(5Z,8Z,11Z,14Z,17Z)) (SMP0313479)

Organism: Mus musculus
Category: Metabolite Pathway / Metabolic

Summary:
Cardiolipin (CL) is an important component of the inner mitochondrial membrane where it constitutes about 20% of the total lipid composition. It is essential for the optimal function of numerous enzymes that are involved in mitochondrial energy metabolism (Wikipedia). Cardiolipin biosynthesis occurs mainly in the mitochondria, but there also exists an alternative synthesis route for CDP-diacylglycerol that takes place in the endoplasmic reticulum. This second route may supplement this pathway. All membrane-localized enzymes are coloured dark green in the image. First, dihydroxyacetone phosphate (or glycerone phosphate) from glycolysis is used by the cytosolic enzyme glycerol-3-phosphate dehydrogenase [NAD(+)] to synthesize sn-glycerol 3-phosphate. Second, the mitochondrial outer membrane enzyme glycerol-3-phosphate acyltransferase esterifies an acyl-group to the sn-1 position of sn-glycerol 3-phosphate to form 1-acyl-sn-glycerol 3-phosphate (lysophosphatidic acid or LPA). Third, the enzyme 1-acyl-sn-glycerol-3-phosphate acyltransferase converts LPA into phosphatidic acid (PA or 1,2-diacyl-sn-glycerol 3-phosphate) by esterifying an acyl-group to the sn-2 position of the glycerol backbone. PA is then transferred to the inner mitochondrial membrane to continue cardiolipin synthesis. Fourth, magnesium-dependent phosphatidate cytidylyltransferase catalyzes the conversion of PA into CDP-diacylglycerol. Fifth, CDP-diacylglycerol--glycerol-3-phosphate 3-phosphatidyltransferase synthesizes phosphatidylglycerophosphate (PGP). Sixth, phosphatidylglycerophosphatase and protein-tyrosine phosphatase dephosphorylates PGP to form phosphatidylglycerol (PG). Last, cardiolipin synthase catalyzes the synthesis of cardiolipin by transferring a phosphatidyl group from a second CDP-diacylglycerol to PG. It requires a divalent metal cation cofactor.

Proteins:
Glycerol-3-phosphate dehydrogenase [NAD(+)], cytoplasmic (Gpd1, P13707); Glycerol-3-phosphate dehydrogenase [NAD(+)], cytoplasmic (Gpd1, Q5DTS5); 1-Acyl-sn-glycerol-3-phosphate acyltransferase epsilon (Agpat5, Q9D1E8); 1-acyl-sn-glycerol-3-phosphate acyltransferase epsilon (Agpat5, Q8CGN6); Phosphatidate cytidylyltransferase 2 (Cds2, Q99L43); Phosphatidate cytidylyltransferase 2 (Cds2, Q6NSU1); CDP-diacylglycerol--glycerol-3-phosphate 3-phosphatidyltransferase, mitochondrial (Pgs1, Q8BHF7); CDP-diacylglycerol--glycerol-3-phosphate 3-phosphatidyltransferase, mitochondrial (Pgs1, Q8R4R7); Phosphatidylglycerophosphatase and protein-tyrosine phosphatase 1 (Ptpmt1, Q66GT5); Phosphatidylglycerophosphatase and protein-tyrosine phosphatase 1 (Ptpmt1, Q9D622); Glycerol-3-phosphate acyltransferase; Cardiolipin synthase

Genes in the diagram:
Gpam, Crls1

Metabolites:
CDP-DG(22:5(4Z,7Z,10Z,13Z,16Z)/16:0); Coenzyme A; Cytidine monophosphate; Cytidine triphosphate; Dihydroxyacetone phosphate; Glycerol 3-phosphate; Hydrogen Ion; LysoPA(22:5(4Z,7Z,10Z,13Z,16Z)/0:0); NAD; NADH; Osbondoyl-CoA; PA(22:5(4Z,7Z,10Z,13Z,16Z)/16:0); PG(16:0/16:0); PGP(22:5(4Z,7Z,10Z,13Z,16Z)/16:0); Phosphate; Pyrophosphate; Water

Reactions among these elements:
1. Cytidine triphosphate + PA(22:5(4Z,7Z,10Z,13Z,16Z)/16:0) => Pyrophosphate + CDP-DG(22:5(4Z,7Z,10Z,13Z,16Z)/16:0); catalysed by Phosphatidate cytidylyltransferase 2 (Cds2)
2. Dihydroxyacetone phosphate + NADH => Glycerol 3-phosphate + NAD; catalysed by Glycerol-3-phosphate dehydrogenase [NAD(+)], cytoplasmic (Gpd1)
3. CDP-DG(22:5(4Z,7Z,10Z,13Z,16Z)/16:0) + Glycerol 3-phosphate => PGP(22:5(4Z,7Z,10Z,13Z,16Z)/16:0) + Cytidine monophosphate; catalysed by CDP-diacylglycerol--glycerol-3-phosphate 3-phosphatidyltransferase, mitochondrial (Pgs1)
4. Osbondoyl-CoA + Glycerol 3-phosphate => Coenzyme A + LysoPA(22:5(4Z,7Z,10Z,13Z,16Z)/0:0); catalysed by Glycerol-3-phosphate acyltransferase (Gpam)

References:
PMID 3027100, PMID 3755721, PMID 3015943, PMID 1721057, PMID 16682971, PMID 16141072